One subsystem of 1262924.0 (lanl/friendlyNets), a genome-scale metabolic model of Prevotella sp. CAG:279: 8 reactions and 1 gene.
The model file names no subsystems; reactions are grouped by the subsystem or pathway that their identifiers have in BiGG, VMH, KEGG or MetaCyc, so a group may be only a fragment of its pathway.

reaction | equation | compartment | EC | gene rule | PMID
Octanoyl-CoA:oxygen 2-oxidoreductase | FAD + Octanoyl-CoA + H+ ⇌ FADH2 + (2E)-Octenoyl-CoA | cytosol | 1.3.3.6, 1.3.99.-, 1.3.99.13 | CDE41124.1 | -
Lauroyl-CoA:(acceptor) 2,3-oxidoreductase | Lauroyl-CoA + FAD + H+ ⇌ (2E)-Dodecenoyl-CoA + FADH2 | cytosol | 1.3.3.6, 1.3.99.-, 1.3.99.13 | CDE41124.1 | -
Decanoyl-CoA:(acceptor) 2,3-oxidoreductase | Decanoyl-CoA + FAD + H+ ⇌ (2E)-Decenoyl-CoA + FADH2 | cytosol | 1.3.3.6, 1.3.99.-, 1.3.99.13 | CDE41124.1 | -
Glutaryl-CoA:(acceptor) 2,3-oxidoreductase (decarboxylating) | Glutaryl-CoA + FAD + H+ → Crotonyl-CoA + CO2 + FADH2 | cytosol | 1.3.99.7 | CDE41124.1 | -
Butanoyl-CoA:oxygen 2-oxidoreductase | Crotonyl-CoA + FADH2 → Butyryl-CoA + FAD + H+ | cytosol | 1.3.3.6, 1.3.8.1, 1.3.99.- | CDE41124.1 | -
Tetradecanoyl-CoA:(acceptor) 2,3-oxidoreductase | FAD + H+ + Myristoyl-CoA ⇌ (2E)-Tetradecenoyl-CoA + FADH2 | cytosol | 1.3.3.6, 1.3.99.-, 1.3.99.13 | CDE41124.1 | -
Palmitoyl-CoA:oxygen 2-oxidoreductase | FAD + H+ + Palmitoyl-CoA ⇌ (2E)-Hexadecenoyl-CoA + FADH2 | cytosol | 1.3.3.6, 1.3.8.9, 1.3.99.- | CDE41124.1 | -
Hexanoyl-CoA:(acceptor) 2,3-oxidoreductase | Hexanoyl-CoA + FAD + H+ ⇌ (2E)-Hexenoyl-CoA + FADH2 | cytosol | 1.3.3.6, 1.3.8.1, 1.3.99.- | CDE41124.1 | -

Subsystem: Fatty Acid Degradation